Peptide metabolism in Carnobacterium maltaromaticum
Subsystem of Carnobacterium_maltaromaticum_S44_bc39_testmultiplegenomes (TheMEMOLab/SalmonMicrobialGenomeAtlas_SMGA), a genome-scale metabolic model of Carnobacterium maltaromaticum. It holds 18 reactions and 3 genes.

- L-alanyl-L-aspartate + Water ⇌ L-alanine + L-aspartate in the cytosol. Hydrolysis of L-alanyl-L-aspartate, encoded by (Carnobacterium_maltaromaticum_S44_bc39__testmultiplegenomes.RAST.CDS.942 or Carnobacterium_maltaromaticum_S44_bc39__testmultiplegenomes.RAST.CDS.2897) or Carnobacterium_maltaromaticum_S44_bc39__testmultiplegenomes.RAST.CDS.2516.
- L-alanyl-L-glutamine + Water ⇌ L-alanine + L-glutamine in the cytosol. Hydrolysis of L-alanyl-L-glutamine, encoded by (Carnobacterium_maltaromaticum_S44_bc39__testmultiplegenomes.RAST.CDS.942 or Carnobacterium_maltaromaticum_S44_bc39__testmultiplegenomes.RAST.CDS.2897) or Carnobacterium_maltaromaticum_S44_bc39__testmultiplegenomes.RAST.CDS.2516.
- L-alanyl-L-glutamate + Water ⇌ L-alanine + L-glutamate in the cytosol. Hydrolysis of L-alanyl-L-glutamate, encoded by (Carnobacterium_maltaromaticum_S44_bc39__testmultiplegenomes.RAST.CDS.2897 or Carnobacterium_maltaromaticum_S44_bc39__testmultiplegenomes.RAST.CDS.942) or Carnobacterium_maltaromaticum_S44_bc39__testmultiplegenomes.RAST.CDS.2516.
- L-alanylglycine + Water ⇌ L-alanine + Glycine in the cytosol. Hydrolysis of L-alanylglycine, encoded by (Carnobacterium_maltaromaticum_S44_bc39__testmultiplegenomes.RAST.CDS.942 or Carnobacterium_maltaromaticum_S44_bc39__testmultiplegenomes.RAST.CDS.2897) or Carnobacterium_maltaromaticum_S44_bc39__testmultiplegenomes.RAST.CDS.2516.
- L-alanyl-L-histidine + Water ⇌ L-alanine + L-histidine in the cytosol. Hydrolysis of L-alanyl-L-histidine, encoded by (Carnobacterium_maltaromaticum_S44_bc39__testmultiplegenomes.RAST.CDS.942 or Carnobacterium_maltaromaticum_S44_bc39__testmultiplegenomes.RAST.CDS.2897) or Carnobacterium_maltaromaticum_S44_bc39__testmultiplegenomes.RAST.CDS.2516.
- L-alanyl-L-leucine + Water ⇌ L-alanine + L-leucine in the cytosol. Hydrolysis of L-alanyl-L-leucine, encoded by (Carnobacterium_maltaromaticum_S44_bc39__testmultiplegenomes.RAST.CDS.942 or Carnobacterium_maltaromaticum_S44_bc39__testmultiplegenomes.RAST.CDS.2897) or Carnobacterium_maltaromaticum_S44_bc39__testmultiplegenomes.RAST.CDS.2516.
- L-alanyl-L-threonine + Water ⇌ L-alanine + L-threonine in the cytosol. Hydrolysis of L-alanyl-L-threonine, encoded by (Carnobacterium_maltaromaticum_S44_bc39__testmultiplegenomes.RAST.CDS.942 or Carnobacterium_maltaromaticum_S44_bc39__testmultiplegenomes.RAST.CDS.2897) or Carnobacterium_maltaromaticum_S44_bc39__testmultiplegenomes.RAST.CDS.2516.
- Water + L-methionyl-L-alanine ⇌ L-alanine + L-methionine in the cytosol. Hydrolysis of L-methionyl-L-alanine, encoded by (Carnobacterium_maltaromaticum_S44_bc39__testmultiplegenomes.RAST.CDS.942 or Carnobacterium_maltaromaticum_S44_bc39__testmultiplegenomes.RAST.CDS.2897) or Carnobacterium_maltaromaticum_S44_bc39__testmultiplegenomes.RAST.CDS.2516.
- Glycyl-L-methionine + Water ⇌ Glycine + L-methionine in the cytosol. Hydrolysis of Glycyl-L-methionine, encoded by (Carnobacterium_maltaromaticum_S44_bc39__testmultiplegenomes.RAST.CDS.2897 or Carnobacterium_maltaromaticum_S44_bc39__testmultiplegenomes.RAST.CDS.942) or Carnobacterium_maltaromaticum_S44_bc39__testmultiplegenomes.RAST.CDS.2516.
- Glycyl-L-asparagine + Water ⇌ L-asparagine + Glycine in the cytosol. Hydrolysis of Glycyl-L-asparagine, encoded by (Carnobacterium_maltaromaticum_S44_bc39__testmultiplegenomes.RAST.CDS.2897 or Carnobacterium_maltaromaticum_S44_bc39__testmultiplegenomes.RAST.CDS.942) or Carnobacterium_maltaromaticum_S44_bc39__testmultiplegenomes.RAST.CDS.2516.
- Glycyl-L-aspartate + Water ⇌ L-aspartate + Glycine in the cytosol. Hydrolysis of Glycyl-L-aspartate, encoded by (Carnobacterium_maltaromaticum_S44_bc39__testmultiplegenomes.RAST.CDS.942 or Carnobacterium_maltaromaticum_S44_bc39__testmultiplegenomes.RAST.CDS.2897) or Carnobacterium_maltaromaticum_S44_bc39__testmultiplegenomes.RAST.CDS.2516.
- Glycyl-L-glutamine + Water ⇌ L-glutamine + Glycine in the cytosol. Hydrolysis of Glycyl-L-glutamine, encoded by (Carnobacterium_maltaromaticum_S44_bc39__testmultiplegenomes.RAST.CDS.942 or Carnobacterium_maltaromaticum_S44_bc39__testmultiplegenomes.RAST.CDS.2897) or Carnobacterium_maltaromaticum_S44_bc39__testmultiplegenomes.RAST.CDS.2516.
- Glycyl-L-glutamate + Water ⇌ L-glutamate + Glycine in the cytosol. Hydrolysis of Glycyl-L-glutamate, encoded by (Carnobacterium_maltaromaticum_S44_bc39__testmultiplegenomes.RAST.CDS.942 or Carnobacterium_maltaromaticum_S44_bc39__testmultiplegenomes.RAST.CDS.2897) or Carnobacterium_maltaromaticum_S44_bc39__testmultiplegenomes.RAST.CDS.2516.
- Glycylleucine + Water ⇌ Glycine + L-leucine in the cytosol. Hydrolysis of Glycylleucine (EC 3.4.11.2), encoded by (Carnobacterium_maltaromaticum_S44_bc39__testmultiplegenomes.RAST.CDS.942 or Carnobacterium_maltaromaticum_S44_bc39__testmultiplegenomes.RAST.CDS.2897) or Carnobacterium_maltaromaticum_S44_bc39__testmultiplegenomes.RAST.CDS.2516.
- Glycylphenylalanine + Water ⇌ Glycine + L-phenylalanine in the cytosol. Hydrolysis of Glycylphenylalanine (EC 3.4.11.2, 3.4.13), encoded by (Carnobacterium_maltaromaticum_S44_bc39__testmultiplegenomes.RAST.CDS.2897 or Carnobacterium_maltaromaticum_S44_bc39__testmultiplegenomes.RAST.CDS.942) or Carnobacterium_maltaromaticum_S44_bc39__testmultiplegenomes.RAST.CDS.2516.
- Glycylproline + Water ⇌ Glycine + L-proline in the cytosol. Hydrolysis of Prolylglycine (EC 3.4.13.18), encoded by (Carnobacterium_maltaromaticum_S44_bc39__testmultiplegenomes.RAST.CDS.942 or Carnobacterium_maltaromaticum_S44_bc39__testmultiplegenomes.RAST.CDS.2897) or Carnobacterium_maltaromaticum_S44_bc39__testmultiplegenomes.RAST.CDS.2516.
- Glycyl-L-tyrosine + Water ⇌ Glycine + L-tyrosine in the cytosol. Hydrolysis of Glycyl-L-tyrosine, encoded by (Carnobacterium_maltaromaticum_S44_bc39__testmultiplegenomes.RAST.CDS.2897 or Carnobacterium_maltaromaticum_S44_bc39__testmultiplegenomes.RAST.CDS.942) or Carnobacterium_maltaromaticum_S44_bc39__testmultiplegenomes.RAST.CDS.2516.
- Gly-Cys + Water → L-cysteine + Glycine in the cytosol. Gly-Cys aminopeptidase, encoded by (Carnobacterium_maltaromaticum_S44_bc39__testmultiplegenomes.RAST.CDS.2897 or Carnobacterium_maltaromaticum_S44_bc39__testmultiplegenomes.RAST.CDS.942) or Carnobacterium_maltaromaticum_S44_bc39__testmultiplegenomes.RAST.CDS.2516.